One subsystem of AGORA2 Escherichia coli E1167, a genome-scale metabolic model of Escherichia coli E1167, version 2.01: 8 reactions and 19 genes.

1. Aminobutyraldehyde Dehydrogenase, EC 1.2.1.-, 1.2.1.19, 1.2.1.3
   4-Aminobutanal + H2O + NAD+ => 4-Aminobutanoate + 2 H+ + NADH  (cytosol)
   Genes: (WP_000153502.1 or WP_001075711.1 or WP_001351529.1 or WP_000115944.1 or WP_000138613.1) or ERBG_RS10915 or (WP_000799956.1 or WP_001289165.1 or ERBG_RS05010) or ERBG_RS10785

2. 4-Aminobutyraldehyde:nad[c]+ oxidoreductase, EC 1.2.1.3
   4-Aminobutanal + H2O + NADP+ <=> 4-Aminobutanoate + 2 H+ + NADPH  (cytosol)
   Genes: WP_000138613.1 or WP_001351529.1 or WP_000115944.1 or WP_001075711.1 or WP_000153502.1

3. Aspartate 1-Decarboxylase, EC 4.1.1.11, 4.1.1.15
   L-aspartate + H+ => beta-alanine + CO2  (cytosol)
   Genes: 656372.3.1795.peg

4. beta-Alanyl-N(pai)-methyl-L-histidine hydrolase
   Anserine + H2O <=> 3-Methylhistidine + beta-alanine  (cytosol)
   Genes: WP_000444561.1

5. N-(D-1-carboxyethyl)-beta-alanine:NAD+ oxidoreductase(beta-alanine-forming)
   beta-Alanopine + H2O + NAD+ <=> beta-alanine + H+ + NADH + Pyruvate  (cytosol)
   Genes: ERBG_RS14620 or WP_000624375.1

6. N-Acetyl-beta-alanine amidohydrolase
   H2O + N-Acetyl-beta-alanine <=> Acetate + beta-alanine  (cytosol)
   Genes: WP_001326138.1 or WP_000271153.1 or ERBG_RS05975

7. beta-Alanyl-CoA cmmonia-lyase
   beta-Alanyl-CoA <=> H+ + Ammonium + acryloyl-CoA(4-)  (cytosol)
   Genes: WP_001230081.1 or ERBG_RS00560

8. Beta-Aminopropion Aldehyde:NAD+ Oxidoreductase
   beta-Aminopropion aldehyde + H2O + NAD+ => beta-alanine + 2 H+ + NADH  (cytosol)
   Genes: (WP_000138613.1 or WP_000115944.1 or WP_001351529.1 or WP_000153502.1 or WP_001075711.1) or ERBG_RS10785

Subsystem: Beta-alanine metabolism